A KEGG organism pathway
Organism: Lysinibacillus sp. PLM2 (Prokaryotes > Bacteria > Bacilli > Lysinibacillus)
Genes are placed on KEGG's reference pathway by orthology. The organism may not use every step.

Reactions:
* L-Methionine => S-Adenosyl-L-methionine. Orthophosphate + Diphosphate + S-Adenosyl-L-methionine <=> ATP + L-Methionine + H2O (R00177, EC 2.5.1.6). Catalysed by S-adenosylmethionine synthetase: metK_1 (MTP04_28100), metK_2 (MTP04_33690).
* cis-beta-D-Glucosyl-2-hydroxycinnamate => cis-2-Hydroxycinnamate. cis-beta-D-Glucosyl-2-hydroxycinnamate + H2O <=> cis-2-Hydroxycinnamate + D-Glucose (R04998, EC 3.2.1.21). Catalysed by beta-glucosidase: MTP04_26130.
* 3-Dehydroshikimate => 3,5-Dehydroshikimate. 3-Dehydroshikimate + NADP+ <=> 3,5-Dehydroshikimate + NADPH + H+ (R12885, EC 1.1.1.25). Catalysed by shikimate dehydrogenase: MTP04_24980.

Name of this pathway: Biosynthesis of various plant secondary metabolites - Lysinibacillus sp. PLM2
KEGG pathway lyp00999
Class: Metabolism > Biosynthesis of other secondary metabolites
